# Metabolic pathways - Amycolatopsis methanolica (part 5 of 10)
KEGG pathway amq01100
Organism: Amycolatopsis methanolica (Prokaryotes > Bacteria > Actinomycetota > Amycolatopsis)
Projected from a reference pathway through KEGG orthologs, so not all of it need apply to this organism.

[Thiamine biosynthesis, prokaryotes, AIR (+ DXP/glycine) => TMP/TPP (module M00895, partly present)]
(7) 4-Amino-2-methyl-5-(phosphooxymethyl)pyrimidine <=> 4-Amino-5-hydroxymethyl-2-methylpyrimidine diphosphate. ATP + 4-Amino-2-methyl-5-(phosphooxymethyl)pyrimidine <=> ADP + 4-Amino-5-hydroxymethyl-2-methylpyrimidine diphosphate (R04509, EC 2.7.4.7). Catalysed by hydroxymethylpyrimidine/phosphomethylpyrimidine kinase: thiD (AMETH_6446), thiD (AMETH_6447).
(8) 4-Amino-5-hydroxymethyl-2-methylpyrimidine diphosphate + 2-(2-Carboxy-4-methylthiazol-5-yl)ethyl phosphate <=> Thiamin monophosphate. 4-Amino-5-hydroxymethyl-2-methylpyrimidine diphosphate + 2-(2-Carboxy-4-methylthiazol-5-yl)ethyl phosphate <=> Thiamin monophosphate + Diphosphate + CO2 (R10712, EC 2.5.1.3). Catalysed by thiamine-phosphate pyrophosphorylase: thiE (AMETH_6452).
(9) Thiamin monophosphate <=> Thiamin diphosphate. ATP + Thiamin monophosphate <=> ADP + Thiamin diphosphate (R00617, EC 2.7.4.16). Catalysed by thiamine-monophosphate kinase: thiL (AMETH_1544).

[Betaine degradation, bacteria, betaine => pyruvate (module M00975, partly present)]
(1) Betaine <=> N,N-Dimethylglycine. Reaction R13016. No gene is listed for this step.
(2) N,N-Dimethylglycine <=> Sarcosine. N,N-Dimethylglycine + Tetrahydrofolate + Oxygen <=> Sarcosine + 5,10-Methylenetetrahydrofolate + Hydrogen peroxide (R01564, EC 1.5.3.10). Catalysed by dimethylglycine oxidase: AMETH_4486.
(3) Sarcosine <=> Glycine. Sarcosine + H2O + Oxygen <=> Glycine + Formaldehyde + Hydrogen peroxide (R00610, EC 1.5.3.1). Catalysed by sarcosine oxidase, subunit alpha: soxA (AMETH_4484); sarcosine oxidase, subunit beta: soxB (AMETH_4482); sarcosine oxidase, subunit delta: soxD (AMETH_4483); sarcosine oxidase, subunit gamma: soxG (AMETH_4485). Alternatively: Sarcosine + Tetrahydrofolate + Oxygen <=> Glycine + 5,10-Methylenetetrahydrofolate + Hydrogen peroxide (R12967, EC 1.5.3.24). Catalysed by sarcosine oxidase, subunit alpha: soxA; sarcosine oxidase, subunit beta: soxB; sarcosine oxidase, subunit delta: soxD; sarcosine oxidase, subunit gamma: soxG.
(4) Glycine <=> L-Serine. 5,10-Methylenetetrahydrofolate + Glycine + H2O <=> Tetrahydrofolate + L-Serine (R00945, EC 2.1.2.1). Catalysed by glycine hydroxymethyltransferase: glyA (AMETH_4481), glyA (AMETH_6584).
(5) L-Serine <=> Pyruvate. L-Serine <=> Pyruvate + Ammonia (R00220, EC 4.3.1.17, 4.3.1.19). Catalysed by L-serine dehydratase: sdaA (AMETH_4491); threonine dehydratase: ilvA (AMETH_0069), ilvA (AMETH_3284), ilvA (AMETH_4390), ilvA (AMETH_5885).

[NAD biosynthesis, tryptophan => quinolinate => NAD (module M00912, partly present)]
(1) L-Tryptophan <=> L-Formylkynurenine. L-Tryptophan + Oxygen <=> L-Formylkynurenine (R00678, EC 1.13.11.11). Catalysed by tryptophan 2,3-dioxygenase: AMETH_5420.
(2) L-Formylkynurenine <=> L-Kynurenine. Reaction R01959. No gene is listed for this step.
(3) L-Kynurenine <=> 3-Hydroxy-L-kynurenine. Reaction R01960. No gene is listed for this step.
(4) 3-Hydroxy-L-kynurenine <=> 3-Hydroxyanthranilate. 3-Hydroxy-L-kynurenine + H2O <=> 3-Hydroxyanthranilate + L-Alanine (R02668, EC 3.7.1.3). Catalysed by kynureninase: AMETH_5649.
(5) 3-Hydroxyanthranilate <=> 2-Amino-3-carboxymuconate semialdehyde. Reaction R02665. No gene is listed for this step.
(6) 2-Amino-3-carboxymuconate semialdehyde <=> Quinolinate. Quinolinate + H2O <=> 2-Amino-3-carboxymuconate semialdehyde (R04293). Non-enzymatic.
(7) Quinolinate <=> Nicotinate D-ribonucleotide. Reaction R03348 (nadC), as in step 3 of module M00115.
(8) Nicotinate D-ribonucleotide <=> Deamino-NAD+. Reaction R03005 (nadD), as in step 4 of module M00115.
(9) Deamino-NAD+ <=> NAD+. Reaction R00257 (AMETH_3384), as in step 5 of module M00115.

[Methylcitrate cycle (module M00982, partly present)]
(1) Oxaloacetate + Propanoyl-CoA <=> 2-Methylcitrate. Reaction R00931. No gene is listed for this step.
(2) 2-Methylcitrate <=> 2-Methyl-trans-aconitate. Reaction R11263. No gene is listed for this step.
(3) 2-Methyl-trans-aconitate <=> (Z)-But-2-ene-1,2,3-tricarboxylate. Reaction R11264. No gene is listed for this step.
(4) (Z)-But-2-ene-1,2,3-tricarboxylate <=> (2S,3R)-3-Hydroxybutane-1,2,3-tricarboxylate. (2S,3R)-3-Hydroxybutane-1,2,3-tricarboxylate <=> (Z)-But-2-ene-1,2,3-tricarboxylate + H2O (R04425, EC 4.2.1.99). Catalysed by aconitate hydratase A / 2-methylisocitrate dehydratase: acn.
(5) (2S,3R)-3-Hydroxybutane-1,2,3-tricarboxylate <=> Succinate. (2S,3R)-3-Hydroxybutane-1,2,3-tricarboxylate <=> Pyruvate + Succinate (R00409, EC 4.1.3.30). Catalysed by isocitrate/methylisocitrate lyase: aceA.
(6) Succinate <=> Fumarate. Reaction R02164 (sdhA, sdhB, sdhC, sdhD), as in step 8 of module M00009.
(7) Fumarate <=> (S)-Malate. Reaction R01082 (fumB, fumC), as in step 9 of module M00009.
(8) (S)-Malate <=> Oxaloacetate. Reaction R00342 (mdh), as in step 10 of module M00009.

[Pyrimidine degradation, uracil => beta-alanine, thymine => 3-aminoisobutanoate (module M00046, partly present)]
(1) Uracil <=> 5,6-Dihydrouracil. Reaction R00978 or R00977. No gene is listed for this step.
(2) 5,6-Dihydrouracil <=> 3-Ureidopropionate. 5,6-Dihydrouracil + H2O <=> 3-Ureidopropionate (R02269, EC 3.5.2.2). Catalysed by dihydropyrimidinase: pydB (AMETH_1916).
(3) 3-Ureidopropionate <=> beta-Alanine. 3-Ureidopropionate + H2O <=> beta-Alanine + CO2 + Ammonia (R00905, EC 3.5.1.6). Catalysed by beta-ureidopropionase: AMETH_1917; beta-ureidopropionase / N-carbamoyl-L-amino-acid hydrolase: AMETH_1154.
(4) New starting compound: Thymine <=> (R)-5,6-Dihydrothymine. Reaction R01415 or R11026. No gene is listed for this step.
(5) (R)-5,6-Dihydrothymine <=> (R)-3-Ureidoisobutyrate. (R)-5,6-Dihydrothymine + H2O <=> (R)-3-Ureidoisobutyrate (R03055, EC 3.5.2.2). Catalysed by dihydropyrimidinase: pydB.
(6) (R)-3-Ureidoisobutyrate <=> (R)-3-Amino-2-methylpropanoate. (R)-3-Ureidoisobutyrate + H2O <=> (R)-3-Amino-2-methylpropanoate + CO2 + Ammonia (R04666, EC 3.5.1.6). Catalysed by beta-ureidopropionase: AMETH_1917; beta-ureidopropionase / N-carbamoyl-L-amino-acid hydrolase: AMETH_1154.

[Tyrosine degradation, tyrosine => homogentisate (module M00044, partly present)]
(1) L-Tyrosine <=> 3-(4-Hydroxyphenyl)pyruvate. L-Tyrosine + 2-Oxoglutarate <=> 3-(4-Hydroxyphenyl)pyruvate + L-Glutamate (R00734, EC 2.6.1.1, 2.6.1.9). Catalysed by aspartate aminotransferase: aspC (AMETH_0622), aspC (AMETH_1808); histidinol-phosphate aminotransferase: hisC.
(2) 3-(4-Hydroxyphenyl)pyruvate <=> Homogentisate. 3-(4-Hydroxyphenyl)pyruvate + Oxygen <=> Homogentisate + CO2 (R02521, EC 1.13.11.27). Catalysed by 4-hydroxyphenylpyruvate dioxygenase: hpd3 (AMETH_5883).
(3) Homogentisate <=> 4-Maleylacetoacetate. Homogentisate + Oxygen <=> 4-Maleylacetoacetate (R02519, EC 1.13.11.5). Catalysed by homogentisate 1,2-dioxygenase: hmgA (AMETH_2047).
(4) 4-Maleylacetoacetate <=> 4-Fumarylacetoacetate. Reaction R03181. No gene is listed for this step.
(5) 4-Fumarylacetoacetate <=> Acetoacetate + Fumarate. Acetoacetate + Fumarate <=> 4-Fumarylacetoacetate + H2O (R01364, EC 3.7.1.2). Catalysed by fumarylacetoacetase: fahA (AMETH_2049).

[Benzoate degradation, benzoate => catechol / methylbenzoate => methylcatechol (module M00551, partly present)]
(1) Benzoate <=> (1R,6S)-1,6-Dihydroxycyclohexa-2,4-diene-1-carboxylate. Benzoate + NADH + H+ + Oxygen <=> (1R,6S)-1,6-Dihydroxycyclohexa-2,4-diene-1-carboxylate + NAD+ (R05621, EC 1.14.12.10). Catalysed by benzoate/toluate 1,2-dioxygenase subunit alpha: benA (AMETH_2178); benzoate/toluate 1,2-dioxygenase subunit beta: benB (AMETH_2179); benzoate/toluate 1,2-dioxygenase reductase component: AMETH_2180.
(2) (1R,6S)-1,6-Dihydroxycyclohexa-2,4-diene-1-carboxylate <=> Catechol. Reaction R00813. No gene is listed for this step.
(3) New starting compound: Toluate <=> cis-1,2-Dihydroxy-4-methylcyclohexa-3,5-diene-1-carboxylate. Toluate + Oxygen + NADH + H+ <=> cis-1,2-Dihydroxy-4-methylcyclohexa-3,5-diene-1-carboxylate + NAD+ (R05290, EC 1.14.12.-). Catalysed by benzoate/toluate 1,2-dioxygenase subunit alpha: benA; benzoate/toluate 1,2-dioxygenase subunit beta: benB; benzoate/toluate 1,2-dioxygenase reductase component: AMETH_2180.
(4) cis-1,2-Dihydroxy-4-methylcyclohexa-3,5-diene-1-carboxylate <=> 4-Methylcatechol. Reaction R05292. No gene is listed for this step.
(5) New starting compound: o-Toluate <=> 1,2-Dihydroxy-6-methylcyclohexa-3,5-dienecarboxylate. o-Toluate + Oxygen + NADH + H+ <=> 1,2-Dihydroxy-6-methylcyclohexa-3,5-dienecarboxylate + NAD+ (R05428, EC 1.14.12.-). Catalysed by benzoate/toluate 1,2-dioxygenase subunit alpha: benA; benzoate/toluate 1,2-dioxygenase subunit beta: benB; benzoate/toluate 1,2-dioxygenase reductase component: AMETH_2180.
(6) 1,2-Dihydroxy-6-methylcyclohexa-3,5-dienecarboxylate <=> 2,3-Dihydroxytoluene. Reaction R05314. No gene is listed for this step.
(7) New starting compound: m-Methylbenzoate <=> 1,6-Dihydroxy-5-methylcyclohexa-2,4-dienecarboxylate. m-Methylbenzoate + NADH + Oxygen + H+ <=> 1,6-Dihydroxy-5-methylcyclohexa-2,4-dienecarboxylate + NAD+ (R05665, EC 1.14.12.-). Catalysed by benzoate/toluate 1,2-dioxygenase subunit alpha: benA; benzoate/toluate 1,2-dioxygenase subunit beta: benB; benzoate/toluate 1,2-dioxygenase reductase component: AMETH_2180.
(8) 1,6-Dihydroxy-5-methylcyclohexa-2,4-dienecarboxylate <=> 2,3-Dihydroxytoluene. Reaction R05309. No gene is listed for this step.

[Nicotinate degradation, nicotinate => fumarate (module M00622, partly present)]
(1) Nicotinate <=> 6-Hydroxynicotinate. Reaction R09473. No gene is listed for this step.
(2) 6-Hydroxynicotinate <=> 2,5-Dihydroxypyridine. Reaction R08764. No gene is listed for this step.
(3) 2,5-Dihydroxypyridine <=> N-Formylmaleamic acid. 2,5-Dihydroxypyridine + Oxygen <=> N-Formylmaleamic acid (R09125, EC 1.13.11.9). Catalysed by 2,5-dihydroxypyridine 5,6-dioxygenase: AMETH_3951.
(4) N-Formylmaleamic acid <=> Maleamate. N-Formylmaleamic acid + H2O <=> Maleamate + Formate (R09126, EC 3.5.1.106). Catalysed by N-formylmaleamate deformylase: AMETH_3942.
(5) Maleamate <=> Maleic acid. Maleic acid + Ammonia <=> Maleamate + H2O (R03540, EC 3.5.1.107). Catalysed by maleamate amidohydrolase: AMETH_3943.
(6) Maleic acid <=> Fumarate (R01087, EC 5.2.1.1). Catalysed by maleate isomerase: AMETH_0217, AMETH_1088, AMETH_2130, AMETH_3950, AMETH_5705.

[Trehalose biosynthesis, D-glucose-1P => trehalose (module M00565, partly present)]
(1) D-Glucose 1-phosphate <=> ADP-glucose. Reaction R00948. No gene is listed for this step.
(2) ADP-glucose <=> Amylose. Reaction R02421. No gene is listed for this step.
(3) Amylose <=> Starch. Reaction R02110 (glgB, AMETH_1454), as in step 5 of module M00854.
(4) Starch <=> Maltodextrin. Starch + n H2O <=> (n+1) Maltodextrin (R11261, EC 3.2.1.68). Catalysed by isoamylase: glgX (AMETH_2760), glgX (AMETH_2763).
(5) Maltodextrin <=> 1-alpha-D-[(1->4)-alpha-D-Glucosyl](n-1)-alpha-D-glucopyranoside (R01824, EC 5.4.99.15). Catalysed by (1->4)-alpha-D-glucan 1-alpha-D-glucosylmutase: treY (AMETH_2762).
(6) 1-alpha-D-[(1->4)-alpha-D-Glucosyl](n-1)-alpha-D-glucopyranoside <=> alpha,alpha-Trehalose. 1-alpha-D-[(1->4)-alpha-D-Glucosyl](n-1)-alpha-D-glucopyranoside + H2O <=> alpha,alpha-Trehalose + Maltodextrin (R11256, EC 3.2.1.141). Catalysed by maltooligosyltrehalose trehalohydrolase: AMETH_2761.

[Fatty acid biosynthesis, initiation (module M00082, partly present)]
(1) Acetyl-CoA <=> Malonyl-CoA. Reaction R00742 (AMETH_0868), as in step 1 of module M00376.
(2) Malonyl-CoA <=> Malonyl-[acyl-carrier protein]. Malonyl-CoA + Acyl-carrier protein <=> CoA + Malonyl-[acyl-carrier protein] (R01626, EC 2.3.1.39). Catalysed by [acyl-carrier-protein] S-malonyltransferase: fabD (AMETH_5184).
(3) From the substrate of step 1: Acetyl-CoA <=> Acetyl-[acyl-carrier protein]. Reaction R01624. No gene is listed for this step.
(4) Acetyl-[acyl-carrier protein] + Malonyl-[acyl-carrier protein] <=> Acetoacetyl-[acp]. Acetyl-[acyl-carrier protein] + Malonyl-[acyl-carrier protein] <=> Acetoacetyl-[acp] + CO2 + Acyl-carrier protein (R04355, EC 2.3.1.179). Catalysed by 3-oxoacyl-[acyl-carrier-protein] synthase II: fabF (AMETH_5187).
Alternative to steps 3-4: Acetyl-CoA + Malonyl-[acyl-carrier protein] <=> Acetoacetyl-[acp]. Acetyl-CoA + Malonyl-[acyl-carrier protein] <=> Acetoacetyl-[acp] + CoA + CO2 (R10707, EC 2.3.1.180). Catalysed by 3-oxoacyl-[acyl-carrier-protein] synthase III: fabH (AMETH_0279), fabH (AMETH_5185).

[Ketone body biosynthesis, acetyl-CoA => acetoacetate/3-hydroxybutyrate/acetone (module M00088, partly present)]
(1) Acetyl-CoA <=> Acetoacetyl-CoA. Reaction R00238 (fadA, AMETH_3172, AMETH_3225, catF, atoB), as in step 28 of module M00087.
(2) Acetoacetyl-CoA + Acetyl-CoA <=> (S)-3-Hydroxy-3-methylglutaryl-CoA. Reaction R01978. No gene is listed for this step.
(3) (S)-3-Hydroxy-3-methylglutaryl-CoA <=> Acetoacetate + Acetyl-CoA. Reaction R01360 (hmgL), as in step 8 of module M00036.
(4) Acetoacetate <=> (R)-3-Hydroxybutanoate. (R)-3-Hydroxybutanoate + NAD+ <=> Acetoacetate + NADH + H+ (R01361, EC 1.1.1.30). Catalysed by 3-hydroxybutyrate dehydrogenase: bdh (AMETH_1254).
(5) From the product of step 3: Acetoacetate <=> Acetone. Acetoacetate <=> Acetone + CO2 (R01366, EC 4.1.1.4). Catalysed by acetoacetate decarboxylase: adc (AMETH_6177).

[Ergothioneine biosynthesis, bacteria, histidine => ergothioneine (module M01062, partly present)]
(1) L-Glutamate + L-Cysteine <=> gamma-L-Glutamyl-L-cysteine. ATP + L-Glutamate + L-Cysteine <=> ADP + Orthophosphate + gamma-L-Glutamyl-L-cysteine (R00894, EC 6.3.2.2). Catalysed by glutamate---cysteine ligase: gshA (AMETH_3011); glutamate---cysteine ligase / carboxylate-amine ligase: ybdK (AMETH_4912), ybdK (AMETH_5586).
(2) New starting compound: L-Histidine <=> Hercynine. L-Histidine + 3 S-Adenosyl-L-methionine + H+ <=> Hercynine + 3 S-Adenosyl-L-homocysteine (R01169, EC 2.1.1.44). Catalysed by L-histidine Nalpha-methyltransferase: AMETH_3014.
(3) gamma-L-Glutamyl-L-cysteine + Hercynine <=> gamma-L-Glutamyl-S-(hercyn-2-yl)-L-cysteine S-oxide. Hercynine + gamma-L-Glutamyl-L-cysteine + Oxygen <=> gamma-L-Glutamyl-S-(hercyn-2-yl)-L-cysteine S-oxide + H2O (R11013, EC 1.14.99.50). Catalysed by gamma-glutamyl hercynylcysteine S-oxide synthase: AMETH_3012.
(4) gamma-L-Glutamyl-S-(hercyn-2-yl)-L-cysteine S-oxide <=> S-(Hercyn-2-yl)-L-cysteine S-oxide. gamma-L-Glutamyl-S-(hercyn-2-yl)-L-cysteine S-oxide + H2O <=> S-(Hercyn-2-yl)-L-cysteine S-oxide + L-Glutamate (R11021, EC 3.5.1.118). Catalysed by gamma-glutamyl hercynylcysteine S-oxide hydrolase: cbiN (AMETH_3013).
(5) S-(Hercyn-2-yl)-L-cysteine S-oxide <=> Ergothioneine. Reaction R11023. No gene is listed for this step.

[Phenylalanine biosynthesis, chorismate => phenylpyruvate => phenylalanine (module M00024, partly present)]
(1) Chorismate <=> Prephenate (R01715, EC 5.4.99.5). Catalysed by chorismate mutase: AMETH_0760.
(2) Prephenate <=> Phenylpyruvate. Prephenate <=> Phenylpyruvate + H2O + CO2 (R01373, EC 4.2.1.51). Catalysed by prephenate dehydratase: pheA (AMETH_0203).
(3) Phenylpyruvate <=> L-Phenylalanine. L-Phenylalanine + 2-Oxoglutarate <=> Phenylpyruvate + L-Glutamate (R00694, EC 2.6.1.1, 2.6.1.9). Catalysed by aspartate aminotransferase: aspC; histidinol-phosphate aminotransferase: hisC.

[Coenzyme M biosynthesis (module M00358, partly present)]
(1) Phosphoenolpyruvate <=> (2R)-O-Phospho-3-sulfolactate. (2R)-O-Phospho-3-sulfolactate <=> Sulfite + Phosphoenolpyruvate (R07476, EC 4.4.1.19). Catalysed by phosphosulfolactate synthase: AMETH_2056.
(2) (2R)-O-Phospho-3-sulfolactate <=> (2R)-3-Sulfolactate. (2R)-O-Phospho-3-sulfolactate + H2O <=> (2R)-3-Sulfolactate + Orthophosphate (R05789, EC 3.1.3.71). Catalysed by 2-phosphosulfolactate phosphatase: AMETH_1698.
(3) (2R)-3-Sulfolactate <=> 3-Sulfopyruvate. (2R)-3-Sulfolactate + NAD+ <=> 3-Sulfopyruvate + NADH + H+ (R07136, EC 1.1.1.37). Catalysed by malate dehydrogenase: mdh.
(4) 3-Sulfopyruvate <=> Sulfoacetaldehyde. Reaction R05774. No gene is listed for this step.
(5) Sulfoacetaldehyde <=> Coenzyme M. Reaction R09153. No gene is listed for this step.

[Methionine degradation (module M00035, partly present)]
(1) L-Methionine <=> S-Adenosyl-L-methionine. Orthophosphate + Diphosphate + S-Adenosyl-L-methionine <=> ATP + L-Methionine + H2O (R00177, EC 2.5.1.6). Catalysed by S-adenosylmethionine synthetase: metK (AMETH_4137).
(2) S-Adenosyl-L-methionine <=> S-Adenosyl-L-homocysteine. Reaction R04858. No gene is listed for this step.
(3) S-Adenosyl-L-homocysteine <=> L-Homocysteine. S-Adenosyl-L-homocysteine + H2O <=> Adenosine + L-Homocysteine (R00192, EC 3.13.2.1). Catalysed by adenosylhomocysteinase: ahcY (AMETH_5800).
(4) L-Serine + L-Homocysteine <=> L-Cystathionine. L-Serine + L-Homocysteine <=> L-Cystathionine + H2O (R01290, EC 4.2.1.22). Catalysed by cystathionine beta-synthase: cysM2 (AMETH_5891).

[Polyamine biosynthesis, arginine => agmatine => putrescine => spermidine (module M00133, partly present)]
(1) L-Arginine <=> Agmatine. L-Arginine <=> Agmatine + CO2 (R00566, EC 4.1.1.19). Catalysed by arginine decarboxylase: ldcC (AMETH_2796).
(2) Agmatine <=> Putrescine. Reaction R01157. No gene is listed for this step.
(3) New starting compound: S-Adenosyl-L-methionine <=> S-Adenosylmethioninamine. S-Adenosyl-L-methionine + H+ <=> S-Adenosylmethioninamine + CO2 (R00178, EC 4.1.1.50). Catalysed by S-adenosylmethionine decarboxylase: speD (AMETH_4874).
(4) S-Adenosylmethioninamine + Putrescine <=> Spermidine. S-Adenosylmethioninamine + Putrescine <=> 5'-Methylthioadenosine + Spermidine (R01920, EC 2.5.1.16). Catalysed by spermidine synthase: speE (AMETH_4875).

[ADP-LDmanHep biosynthesis, sedoheptulose-7P => ADP-LDmanHep (module M00064, partly present)]
(1) Sedoheptulose 7-phosphate <=> D-glycero-beta-D-manno-Heptose 7-phosphate (R05645, EC 5.3.1.28). Catalysed by D-sedoheptulose 7-phosphate isomerase: gmhA (AMETH_2577).
(2) D-glycero-beta-D-manno-Heptose 7-phosphate <=> D-glycero-beta-D-manno-Heptose 1,7-bisphosphate. ATP + D-glycero-beta-D-manno-Heptose 7-phosphate <=> ADP + D-glycero-beta-D-manno-Heptose 1,7-bisphosphate (R05646, EC 2.7.1.167). Catalysed by D-beta-D-heptose 7-phosphate kinase / D-beta-D-heptose 1-phosphate adenosyltransferase: AMETH_2578, AMETH_5618.
(3) D-glycero-beta-D-manno-Heptose 1,7-bisphosphate <=> D-glycero-beta-D-manno-Heptose 1-phosphate. Reaction R05647. No gene is listed for this step.
(4) D-glycero-beta-D-manno-Heptose 1-phosphate <=> ADP-D-glycero-beta-D-manno-heptose. ATP + D-glycero-beta-D-manno-Heptose 1-phosphate <=> Diphosphate + ADP-D-glycero-beta-D-manno-heptose (R05644, EC 2.7.7.70). Catalysed by D-beta-D-heptose 7-phosphate kinase / D-beta-D-heptose 1-phosphate adenosyltransferase: AMETH_2578, AMETH_5618.
(5) ADP-D-glycero-beta-D-manno-heptose <=> ADP-L-glycero-beta-D-manno-heptose. Reaction R05176. No gene is listed for this step.

[C1-unit interconversion, prokaryotes (module M00140, partly present)]
(1) Tetrahydrofolate <=> 5,10-Methylenetetrahydrofolate. Reaction R00945 (glyA), as in step 4 of module M00975.
(2) 5,10-Methylenetetrahydrofolate <=> 5,10-Methenyltetrahydrofolate. 5,10-Methylenetetrahydrofolate + NADP+ <=> 5,10-Methenyltetrahydrofolate + NADPH (R01220, EC 1.5.1.5). Catalysed by methylenetetrahydrofolate dehydrogenase (NADP+) / methenyltetrahydrofolate cyclohydrolase: folD (AMETH_0783), AMETH_3230, folD (AMETH_4488).
(3) 5,10-Methenyltetrahydrofolate <=> 10-Formyltetrahydrofolate. 5,10-Methenyltetrahydrofolate + H2O <=> 10-Formyltetrahydrofolate + H+ (R01655, EC 3.5.4.9). Catalysed by methylenetetrahydrofolate dehydrogenase (NADP+) / methenyltetrahydrofolate cyclohydrolase: folD, AMETH_3230; methenyltetrahydrofolate cyclohydrolase: AMETH_4487.
(4) 10-Formyltetrahydrofolate <=> Tetrahydrofolate. Reaction R00943. No gene is listed for this step.

[Histidine degradation, histidine => N-formiminoglutamate => glutamate (module M00045, partly present)]
(1) L-Histidine <=> Urocanate. L-Histidine <=> Urocanate + Ammonia (R01168, EC 4.3.1.3). Catalysed by histidine ammonia-lyase: hutH (AMETH_1152).
(2) Urocanate <=> 4-Imidazolone-5-propanoate. 4-Imidazolone-5-propanoate <=> Urocanate + H2O (R02914, EC 4.2.1.49). Catalysed by urocanate hydratase: hutU (AMETH_1153).
(3) 4-Imidazolone-5-propanoate <=> N-Formimino-L-glutamate. 4-Imidazolone-5-propanoate + H2O <=> N-Formimino-L-glutamate (R02288, EC 3.5.2.7). Catalysed by imidazolonepropionase: hutI (AMETH_1156).
(4) N-Formimino-L-glutamate <=> N-Formyl-L-glutamate. Reaction R02286. No gene is listed for this step.
(5) N-Formyl-L-glutamate <=> L-Glutamate. Reaction R00525. No gene is listed for this step.

[Assimilatory sulfate reduction, sulfate => H2S (module M00176, partly present)]
(1) Sulfate <=> Adenylyl sulfate. ATP + Sulfate <=> Diphosphate + Adenylyl sulfate (R00529, EC 2.7.7.4). Catalysed by sulfate adenylyltransferase subunit 1: cysN (AMETH_1888); sulfate adenylyltransferase subunit 2: cysD (AMETH_1889).
(2) Adenylyl sulfate <=> 3'-Phosphoadenylyl sulfate. Reaction R00509. No gene is listed for this step.
(3) 3'-Phosphoadenylyl sulfate <=> Sulfite. Thioredoxin + 3'-Phosphoadenylyl sulfate <=> Thioredoxin disulfide + Sulfite + Adenosine 3',5'-bisphosphate (R02021, EC 1.8.4.8). Catalysed by phosphoadenosine phosphosulfate reductase: cysH (AMETH_1890).
(4) Sulfite <=> Hydrogen sulfide. Hydrogen sulfide + 6 Oxidized ferredoxin + 3 H2O <=> Sulfite + 6 Reduced ferredoxin + 6 H+ (R00859, EC 1.8.7.1). Catalysed by sulfite reductase (ferredoxin): nirA (AMETH_1892).

[Isoleucine biosynthesis, pyruvate => 2-oxobutanoate (module M00535, partly present)]
(1) Pyruvate <=> (R)-2-Methylmalate. Reaction R07399. No gene is listed for this step.
(2) (R)-2-Methylmalate <=> 2-Methylmaleate. (R)-2-Methylmalate <=> 2-Methylmaleate + H2O (R03896, EC 4.2.1.35). Catalysed by 3-isopropylmalate/(R)-2-methylmalate dehydratase large subunit: leuC, AMETH_4205; 3-isopropylmalate/(R)-2-methylmalate dehydratase small subunit: leuD.
(3) 2-Methylmaleate <=> D-erythro-3-Methylmalate. 2-Methylmaleate + H2O <=> D-erythro-3-Methylmalate (R03898, EC 4.2.1.35). Catalysed by 3-isopropylmalate/(R)-2-methylmalate dehydratase large subunit: leuC, AMETH_4205; 3-isopropylmalate/(R)-2-methylmalate dehydratase small subunit: leuD.
(4) D-erythro-3-Methylmalate <=> 2-Oxobutanoate. 2-Oxobutanoate + CO2 + NADH + H+ <=> D-erythro-3-Methylmalate + NAD+ (R00994, EC 1.1.1.85). Catalysed by 3-isopropylmalate dehydrogenase: leuB, ttuC.

[Guanine ribonucleotide degradation, GMP => Urate (module M00959, partly present)]
(1) GMP <=> Guanosine. GMP + H2O <=> Guanosine + Orthophosphate (R01227, EC 3.1.3.5). Catalysed by 5'-nucleotidase: AMETH_6933; 5'-nucleotidase: nagD.
(2) Guanosine <=> Guanine. Guanosine + Orthophosphate <=> Guanine + alpha-D-Ribose 1-phosphate (R02147, EC 2.4.2.1). Catalysed by purine-nucleoside phosphorylase: punA; purine-nucleoside/S-methyl-5'-thioadenosine phosphorylase / adenosine deaminase: yfiH.
(3) Guanine <=> Xanthine. Reaction R01676. No gene is listed for this step.
(4) Xanthine <=> Urate. Reaction R02103 (xdhA, AMETH_5314, AMETH_2013, AMETH_2014, AMETH_3082), as in step 1 of module M00546.

[Thiamine salvage pathway, HMP/HET => TMP (module M00899, partly present)]
(1) 5-(2-Hydroxyethyl)-4-methylthiazole <=> 4-Methyl-5-(2-phosphooxyethyl)thiazole. Reaction R04448. No gene is listed for this step.
(2) New starting compound: 4-Amino-5-hydroxymethyl-2-methylpyrimidine <=> 4-Amino-2-methyl-5-(phosphooxymethyl)pyrimidine. ATP + 4-Amino-5-hydroxymethyl-2-methylpyrimidine <=> ADP + 4-Amino-2-methyl-5-(phosphooxymethyl)pyrimidine (R03471, EC 2.7.1.49). Catalysed by hydroxymethylpyrimidine/phosphomethylpyrimidine kinase: thiD.
(3) 4-Amino-2-methyl-5-(phosphooxymethyl)pyrimidine <=> 4-Amino-5-hydroxymethyl-2-methylpyrimidine diphosphate. Reaction R04509 (thiD), as in step 7 of module M00895.
(4) 4-Amino-5-hydroxymethyl-2-methylpyrimidine diphosphate + 4-Methyl-5-(2-phosphooxyethyl)thiazole <=> Thiamin monophosphate. 4-Amino-5-hydroxymethyl-2-methylpyrimidine diphosphate + 4-Methyl-5-(2-phosphooxyethyl)thiazole <=> Diphosphate + Thiamin monophosphate (R03223, EC 2.5.1.3). Catalysed by thiamine-phosphate pyrophosphorylase: thiE.

[Assimilatory nitrate reduction, nitrate => ammonia (module M00531, partly present)]
(1) Nitrate <=> Nitrite. Nitrite + Acceptor + H2O <=> Nitrate + Reduced acceptor (R00798, EC 1.7.99.-). Catalysed by assimilatory nitrate reductase electron transfer subunit: nirB (AMETH_1010); assimilatory nitrate reductase catalytic subunit: nasA (AMETH_1009).
(2) Nitrite <=> Ammonia. Ammonia + 3 NAD+ + 2 H2O <=> Nitrite + 3 NADH + 3 H+ (R00787, EC 1.7.1.15). Catalysed by nitrite reductase (NADH) large subunit: nirB (AMETH_1012); nitrite reductase (NADH) small subunit: nirD (AMETH_1013).

[Toluene degradation, toluene => benzoate (module M00538, partly present)]
(1) Toluene <=> Benzyl alcohol. Benzyl alcohol + 2 Oxidized ferredoxin + H2O <=> Toluene + Oxygen + 2 Reduced ferredoxin + 2 H+ (R02550, EC 1.14.13.-). Catalysed by toluene monooxygenase system protein A: AMETH_6110; toluene monooxygenase system protein B: AMETH_6109; toluene monooxygenase system ferredoxin subunit: AMETH_6106; toluene monooxygenase system protein D: AMETH_6108; toluene monooxygenase system protein E: AMETH_6107.
(2) Benzyl alcohol <=> Benzaldehyde. Reaction R01763. No gene is listed for this step.
(3) Benzaldehyde <=> Benzoate. Benzaldehyde + NAD+ + H2O <=> Benzoate + NADH + H+ (R01419, EC 1.2.1.28). Catalysed by benzaldehyde dehydrogenase (NAD): xylC (AMETH_4192).

[GDP-DDmanHep biosynthesis, sedoheptulose-7P => GDP-DDmanHep (module M01028, partly present)]
(1) Sedoheptulose 7-phosphate <=> D-glycero-alpha-D-manno-Heptose 7-phosphate (R09769, EC 5.3.1.28). Catalysed by D-sedoheptulose 7-phosphate isomerase: gmhA.
(2) D-glycero-alpha-D-manno-Heptose 7-phosphate <=> D-glycero-alpha-D-manno-Heptose 1,7-bisphosphate. D-glycero-alpha-D-manno-Heptose 7-phosphate + ATP <=> D-glycero-alpha-D-manno-Heptose 1,7-bisphosphate + ADP (R09770, EC 2.7.1.168). Catalysed by D-glycero-alpha-D-manno-heptose-7-phosphate kinase: AMETH_0529.
(3) D-glycero-alpha-D-manno-Heptose 1,7-bisphosphate <=> D-glycero-alpha-D-manno-Heptose 1-phosphate. Reaction R09771. No gene is listed for this step.
(4) D-glycero-alpha-D-manno-Heptose 1-phosphate <=> GDP-D-glycero-alpha-D-manno-heptose. Reaction R09772. No gene is listed for this step.

[Further reactions]
Acetoacetyl-[acp] <=> (3R)-3-Hydroxybutanoyl-[acyl-carrier protein]. (3R)-3-Hydroxybutanoyl-[acyl-carrier protein] + NADP+ <=> Acetoacetyl-[acp] + NADPH + H+ (R04533, EC 1.1.1.100). Catalysed by 3-oxoacyl-[acyl-carrier protein] reductase: fabG (AMETH_0729), fabG (AMETH_1823), AMETH_1855, fabG (AMETH_4020), fabG3 (AMETH_4291), fabG (AMETH_4461), fabG (AMETH_6958).
Butyryl-[acp] + Malonyl-[acyl-carrier protein] <=> 3-Oxohexanoyl-[acp]. Butyryl-[acp] + Malonyl-[acyl-carrier protein] <=> 3-Oxohexanoyl-[acp] + CO2 + Acyl-carrier protein (R04952, EC 2.3.1.179). Catalysed by 3-oxoacyl-[acyl-carrier-protein] synthase II: fabF.
3-Oxohexanoyl-[acp] <=> (3R)-3-Hydroxyhexanoyl-[acyl-carrier protein]. (3R)-3-Hydroxyhexanoyl-[acyl-carrier protein] + NADP+ <=> 3-Oxohexanoyl-[acp] + NADPH + H+ (R04953, EC 1.1.1.100). Catalysed by 3-oxoacyl-[acyl-carrier protein] reductase: fabG, AMETH_1855, fabG3.
Hexanoyl-[acp] + Malonyl-[acyl-carrier protein] <=> 3-Oxooctanoyl-[acp]. Hexanoyl-[acp] + Malonyl-[acyl-carrier protein] <=> 3-Oxooctanoyl-[acp] + CO2 + Acyl-carrier protein (R04957, EC 2.3.1.179). Catalysed by 3-oxoacyl-[acyl-carrier-protein] synthase II: fabF.
3-Oxooctanoyl-[acp] <=> (3R)-3-Hydroxyoctanoyl-[acyl-carrier protein]. (3R)-3-Hydroxyoctanoyl-[acyl-carrier protein] + NADP+ <=> 3-Oxooctanoyl-[acp] + NADPH + H+ (R04536, EC 1.1.1.100). Catalysed by 3-oxoacyl-[acyl-carrier protein] reductase: fabG, AMETH_1855, fabG3.
Octanoyl-[acp] + Malonyl-[acyl-carrier protein] <=> 3-Oxodecanoyl-[acp]. Octanoyl-[acp] + Malonyl-[acyl-carrier protein] <=> 3-Oxodecanoyl-[acp] + CO2 + Acyl-carrier protein (R04960, EC 2.3.1.179). Catalysed by 3-oxoacyl-[acyl-carrier-protein] synthase II: fabF.
3-Oxodecanoyl-[acp] <=> (3R)-3-Hydroxydecanoyl-[acyl-carrier protein]. (3R)-3-Hydroxydecanoyl-[acyl-carrier protein] + NADP+ <=> 3-Oxodecanoyl-[acp] + NADPH (R04534, EC 1.1.1.100). Catalysed by 3-oxoacyl-[acyl-carrier protein] reductase: fabG, AMETH_1855, fabG3.
Decanoyl-[acp] + Malonyl-[acyl-carrier protein] <=> 3-Oxododecanoyl-[acp]. Decanoyl-[acp] + Malonyl-[acyl-carrier protein] <=> 3-Oxododecanoyl-[acp] + CO2 + Acyl-carrier protein (R04963, EC 2.3.1.179). Catalysed by 3-oxoacyl-[acyl-carrier-protein] synthase II: fabF.
3-Oxododecanoyl-[acp] <=> (3R)-3-Hydroxydodecanoyl-[acyl-carrier protein]. (3R)-3-Hydroxydodecanoyl-[acyl-carrier protein] + NADP+ <=> 3-Oxododecanoyl-[acp] + NADPH + H+ (R04964, EC 1.1.1.100). Catalysed by 3-oxoacyl-[acyl-carrier protein] reductase: fabG, AMETH_1855, fabG3.
Dodecanoyl-[acyl-carrier protein] + Malonyl-[acyl-carrier protein] <=> 3-Oxotetradecanoyl-[acp]. Dodecanoyl-[acyl-carrier protein] + Malonyl-[acyl-carrier protein] <=> 3-Oxotetradecanoyl-[acp] + CO2 + Acyl-carrier protein (R04726, EC 2.3.1.179). Catalysed by 3-oxoacyl-[acyl-carrier-protein] synthase II: fabF.
3-Oxotetradecanoyl-[acp] <=> (3R)-3-Hydroxytetradecanoyl-[acyl-carrier protein]. (3R)-3-Hydroxytetradecanoyl-[acyl-carrier protein] + NADP+ <=> 3-Oxotetradecanoyl-[acp] + NADPH + H+ (R04566, EC 1.1.1.100). Catalysed by 3-oxoacyl-[acyl-carrier protein] reductase: fabG, AMETH_1855, fabG3.
